One subsystem of AGORA2 Helicobacter pylori NQ1712, a genome-scale metabolic model of Helicobacter pylori NQ1712, version 2.01: 124 reactions and 104 genes.
Reactions are grouped by the subsystem they have in other AGORA2 strains.

1. Demand for ATP, Cytosolic
   ATP + H2O -> ADP + H+ + phosphate  (cytoplasm)

2. DNA replication
   -> DNA replication  (cytoplasm)
   Genes: unknown gene and HPNQ1712_RS02635 and unknown gene and (WP_001181979.1 or HPNQ1712_RS00925) and HPNQ1712_RS03995 and HPNQ1712_RS00320 and (HPNQ1712_RS02115 or WP_000601518.1) and unknown genes and (HPNQ1712_RS05700 or HPNQ1712_RS03080 or WP_000681405.1 or HPNQ1712_RS08460) and HPNQ1712_RS04280 and unknown gene and HPNQ1712_RS03020 and (WP_000482452.1 or HPNQ1712_RS07660) and unknown gene and (HPNQ1712_RS04220 or WP_001151008.1) and unknown genes and HPNQ1712_RS00920

3. Protein biosynthesis
   -> Protein biosynthesis  (cytoplasm)
   Genes: HPNQ1712_RS01755 and HPNQ1712_RS05220 and HPNQ1712_RS06030 and HPNQ1712_RS06125 and HPNQ1712_RS07655 and HPNQ1712_RS05995 and HPNQ1712_RS00745 and unknown gene and HPNQ1712_RS01025 and unknown gene and HPNQ1712_RS06085 and HPNQ1712_RS04555 and HPNQ1712_RS05585 and HPNQ1712_RS02755 and HPNQ1712_RS06310 and HPNQ1712_RS00875 and HPNQ1712_RS05315 and HPNQ1712_RS06090 and HPNQ1712_RS05320 and HPNQ1712_RS00490 and HPNQ1712_RS06735 and HPNQ1712_RS06060 and HPNQ1712_RS06295 and HPNQ1712_RS08260 and HPNQ1712_RS02440 and HPNQ1712_RS06005 and HPNQ1712_RS00805 and HPNQ1712_RS06055 and HPNQ1712_RS06040 and HPNQ1712_RS04765 and HPNQ1712_RS07175 and HPNQ1712_RS05045 and (WP_000126886.1 or HPNQ1712_RS01375) and HPNQ1712_RS06120 and HPNQ1712_RS08480 and HPNQ1712_RS05365 and HPNQ1712_RS05240 and HPNQ1712_RS05340 and HPNQ1712_RS00035 and HPNQ1712_RS03265 and HPNQ1712_RS05330 and HPNQ1712_RS06135 and HPNQ1712_RS00235 and HPNQ1712_RS02400 and HPNQ1712_RS05210 and HPNQ1712_RS04005 and HPNQ1712_RS06000 and HPNQ1712_RS06035 and HPNQ1712_RS00150 and HPNQ1712_RS06305 and HPNQ1712_RS07615 and HPNQ1712_RS06045 and HPNQ1712_RS00030 and HPNQ1712_RS03950 and HPNQ1712_RS06025 and HPNQ1712_RS06070 and HPNQ1712_RS00820 and HPNQ1712_RS05335 and HPNQ1712_RS07775 and HPNQ1712_RS03705 and HPNQ1712_RS01085 and HPNQ1712_RS06115 and HPNQ1712_RS06015 and HPNQ1712_RS00985 and HPNQ1712_RS06065 and HPNQ1712_RS00240 and (HPNQ1712_RS07205 or WP_001223477.1) and HPNQ1712_RS07665 and HPNQ1712_RS06585 and HPNQ1712_RS06050 and HPNQ1712_RS06110 and HPNQ1712_RS00495 and HPNQ1712_RS06080 and HPNQ1712_RS06075 and HPNQ1712_RS06020 and unknown gene and HPNQ1712_RS06010

4. RNA transcription
   -> RNA transcription  (cytoplasm)
   Genes: HPNQ1712_RS05235 and unknown gene and HPNQ1712_RS02935 and unknown genes and (HPNQ1712_RS03220 or WP_001112457.1) and HPNQ1712_RS05325 and unknown gene and HPNQ1712_RS05325 and HPNQ1712_RS06130 and HPNQ1712_RS04575 and HPNQ1712_RS04135 and (WP_000725853.1 or HPNQ1712_RS00010)

Boundary reactions, cytoplasm, leaves the system: 4-Hydroxy-benzyl alcohol; 5-deoxyribose; 5-Methylthio-D-ribose; S-Adenosyl-4-methylthio-2-oxobutanoate; Sodium; Biotin; 5-Deoxyadenosine; L-homocysteine; KDO(2)-lipid IV(A) with laurate.

Boundary reactions, cytoplasm, both ways: 4,5-dihydroxy-2,3-pentanedione; Produced biomass; Sulfur.

Boundary reactions, extracellular, both ways: 7-Aminoclonazepam; chenodeoxycholate; Acetoacetate; Adenine; Adenosylcobalamin; 2-Oxoglutarate; L-alanine; L-alanyl-L-aspartate; L-alanyl-L-glutamine; L-alanyl-L-glutamate; L-alanylglycine; L-alanyl-L-histidine; L-alanyl-L-leucine; L-alanyl-L-threonine; 7-Amino Nitrozepam; L-arginine; L-asparagine; L-aspartate; Biotin; Butyrate; benzoate; Benzamide; calcium(2+); L-cysteinylglycine; Chloramphenicol; Cholate; Chloride; Carbon dioxide; Co2+; Cu2+; L-cysteine; Clonazepam; deoxycholic acid; laurate; glycochenodeoxycholate; Fe2+; Fe3+; Folate; Fumarate; D-Galactose; glycocholate; D-glucose; D-gluconate; L-glutamine; L-glutamate; Glycine; Glycyl-L-asparagine; Glycyl-L-aspartate; glycine betaine; Gly-Cys; Glycyl-L-glutamine; Glycyl-L-glutamate; Glycylleucine; Glycyl-L-methionine; Glycylphenylalanine; Glycylproline; Glycyl-L-tyrosine; proton; Water; Hydrogen sulfide; L-histidine; Hypoxanthine; L-isoleucine; potassium; L-lactate; L-leucine; L-malate; D-Methionine; L-methionine; L-methionyl-L-alanine; L-methionine-R-sulfoxide; L-Methionine Sulfoxide; magnesium; Mn2+; Menaquinone 8; Sodium; Nicotinamide; Nitrosochloramphenicol; Ammonium; nickel; Nitrite; Nitrazepam, Benzalin, Neozepam; O2; L-phenylalanine; Protoheme; hydrogenphosphate; Pimelate; (R)-Pantothenate; Diphosphate; L-proline; Putrescine; Pyridoxine; Pyruvate; Riboflavin; L-serine; sulfate; Spermidine; Succinate; Taurine; taurocholate; taurochenodeoxycholate; Taurodeoxycholic acid; Thiamin; Thymidine; tetradecanoate (n-C14:0); Urea; L-valine; Zinc.

Genes: HPNQ1712_RS02635, WP_001181979.1, HPNQ1712_RS00925, HPNQ1712_RS03995, HPNQ1712_RS00320, HPNQ1712_RS02115, WP_000601518.1, HPNQ1712_RS05700, HPNQ1712_RS03080, WP_000681405.1, HPNQ1712_RS08460, HPNQ1712_RS04280, HPNQ1712_RS03020, WP_000482452.1, HPNQ1712_RS07660, HPNQ1712_RS04220, WP_001151008.1, HPNQ1712_RS00920, HPNQ1712_RS01755, HPNQ1712_RS05220, HPNQ1712_RS06030, HPNQ1712_RS06125, HPNQ1712_RS07655, HPNQ1712_RS05995, HPNQ1712_RS00745, HPNQ1712_RS01025, HPNQ1712_RS06085, HPNQ1712_RS04555, HPNQ1712_RS05585, HPNQ1712_RS02755, HPNQ1712_RS06310, HPNQ1712_RS00875, HPNQ1712_RS05315, HPNQ1712_RS06090, HPNQ1712_RS05320, HPNQ1712_RS00490, HPNQ1712_RS06735, HPNQ1712_RS06060, HPNQ1712_RS06295, HPNQ1712_RS08260, HPNQ1712_RS02440, HPNQ1712_RS06005, HPNQ1712_RS00805, HPNQ1712_RS06055, HPNQ1712_RS06040, HPNQ1712_RS04765, HPNQ1712_RS07175, HPNQ1712_RS05045, WP_000126886.1, HPNQ1712_RS01375, HPNQ1712_RS06120, HPNQ1712_RS08480, HPNQ1712_RS05365, HPNQ1712_RS05240, HPNQ1712_RS05340, HPNQ1712_RS00035, HPNQ1712_RS03265, HPNQ1712_RS05330, HPNQ1712_RS06135, HPNQ1712_RS00235, HPNQ1712_RS02400, HPNQ1712_RS05210, HPNQ1712_RS04005, HPNQ1712_RS06000, HPNQ1712_RS06035, HPNQ1712_RS00150, HPNQ1712_RS06305, HPNQ1712_RS07615, HPNQ1712_RS06045, HPNQ1712_RS00030, HPNQ1712_RS03950, HPNQ1712_RS06025, HPNQ1712_RS06070, HPNQ1712_RS00820, HPNQ1712_RS05335, HPNQ1712_RS07775, HPNQ1712_RS03705, HPNQ1712_RS01085, HPNQ1712_RS06115, HPNQ1712_RS06015, HPNQ1712_RS00985, HPNQ1712_RS06065, HPNQ1712_RS00240, HPNQ1712_RS07205, WP_001223477.1, HPNQ1712_RS07665, HPNQ1712_RS06585, HPNQ1712_RS06050, HPNQ1712_RS06110, HPNQ1712_RS00495, HPNQ1712_RS06080, HPNQ1712_RS06075, HPNQ1712_RS06020, HPNQ1712_RS06010, HPNQ1712_RS05235, HPNQ1712_RS02935, HPNQ1712_RS03220, WP_001112457.1, HPNQ1712_RS05325, HPNQ1712_RS06130, HPNQ1712_RS04575, HPNQ1712_RS04135, WP_000725853.1, HPNQ1712_RS00010

Subsystem: Exchange/demand reaction